Benzoate degradation II (SMP0515170)

Organism: Fusobacterium periodonticum 2_1_31
Category: Metabolite Pathway / Metabolic
Propagated by homology from SMP0246344

Description:
Benzoate, an environmental pollutant, is utilized by bacteria such as Aromatoleum aromaticum to yield energy and carbon. While the precise transport mechanisms remain under research, it is proposed that benzoate is transported across the cell membrane passively or actively via transport proteins such as permeases and porins. Benzoate is then converted to benzoyl-CoA by benzoate-CoA ligase. Benzoyl-CoA is then used for phenylalanine metabolism and processes e.g., biosynthesis of alkaloids